One subsystem of Path2Models BMID000000140566, a genome-scale metabolic model of Bos taurus: 23 reactions and 62 genes.
The model assigns no subsystems; reactions are grouped by the KEGG pathway of their KEGG reaction, so a group may be only a fragment of its pathway. Arrows are two-way because the pipeline did not curate directions.

1. beta-Carotene:oxygen 15,15'-oxidoreductase (bond-cleaving), EC 1.13.11.63, 1.14.99.36
   2 retinal <-> dioxygen + all-trans-beta-carotene  (intracellular)
   Genes: BCO1
   KEGG R00032

2. Retinal:oxygen oxidoreductase, EC 1.2.3.1, 1.2.3.11
   H2O + dioxygen + retinal <-> H(+) + hydrogen peroxide + retinoate  (intracellular)
   Genes: AOX1 or AOX4 or AOX2 or ALDH1A1 or ALDH1A2
   KEGG R02125

3. retinal:NAD+ oxidoreductase, EC 1.2.1.36
   H2O + retinal + NAD(+) <-> 2 H(+) + NADH(2-) + retinoate  (intracellular)
   Genes: ALDH1A1 or ALDH1A2 or AOX1 or AOX4 or AOX2 or MetaCyc_281615_MONOMER
   KEGG R02123

4. retinol:NAD+ oxidoreductase, EC 1.1.1.1, 1.1.1.105
   H(+) + NADH(2-) + retinal <-> all-trans-retinol + NAD(+)  (intracellular)
   Genes: ADH5 or ADH1C or ADH6 or ADH4 or ADH7 or RDH8 or RDH10 or RDH12 or RDH11 or RDH16 or DHRS4 or DHRS3 or DHRS9 or SDR16C5 or HSD17B6 or TRAK2 or MetaCyc_ENSBTAG00000015729_MONOMER or MetaCyc_282852_MONOMER or MetaCyc_369021_MONOMER or MetaCyc_281449_MONOMER or MetaCyc_281448_MONOMER
   KEGG R02124

5. 11-cis-retinol:NAD+ oxidoreductase, EC 1.1.1.1, 1.1.1.105, 1.1.1.315
   H(+) + NADH(2-) + 11-cis-retinal <-> NAD(+) + 11-cis-retinol  (intracellular)
   Genes: RDH5 or RDH11
   KEGG R03048

6. 11-cis-retinol: NADP+ oxidoreductase, EC 1.1.1.-, 1.1.1.300
   H(+) + 11-cis-retinal + NADPH <-> NADP(+) + 11-cis-retinol  (intracellular)
   Genes: RDH5 or RDH11
   KEGG R08380

7. all-trans-retinyl ester acylhydrolase, 11-cis-retinol forming, EC 3.1.1.64
   retinyl ester + H2O <-> fatty acid anion + 11-cis-retinol  (intracellular)
   Genes: RPE65
   KEGG R08388

8. Palmitoyl-CoA:retinol O-acyltransferase, EC 2.3.1.76
   11-cis-retinol + palmitoyl-CoA <-> CoA + 11-cis-retinyl palmitate  (intracellular)
   Genes: DGAT1 or AWAT2
   KEGG R08381

9. phosphatidylcholine:retinol O-acyltransferase, EC 2.3.1.135
   11-cis-retinyl palmitate + 2-acylglycerophosphocholine <-> Palmitoylphosphatidylcholine + 11-cis-retinol  (intracellular)
   Genes: LRAT
   KEGG R08389

10. R08383, EC 1.1.1.-, 1.1.1.105, 1.1.1.300, 1.1.1.315
   H(+) + 9-cis-retinal + NADPH <-> 9-cis-retinol + NADP(+)  (intracellular)
   Genes: RDH5 or RDH12 or RDH11 or DHRS4
   KEGG R08383

11. R08392, EC 1.14.14.1
   H2O + NADP(+) + all-trans-4-Hydroxyretinoic acid <-> H(+) + dioxygen + retinoate + NADPH  (intracellular)
   Genes: CYP26A1 or CYP26C1 or CYP26B1 or CYP3A28 or CYP3A74 or CYP3A76 or CYP1A1 or CYP1A2 or CYP2B6 or CYP2C23 or CYP2B39 or CYP2C90 or CYP2A13
   KEGG R08392

12. R08390, EC 1.14.14.1
   H2O + NADP(+) + all-trans-18-Hydroxyretinoic acid <-> H(+) + dioxygen + retinoate + NADPH  (intracellular)
   Genes: CYP26A1 or CYP26C1 or CYP26B1 or CYP3A28 or CYP3A74 or CYP3A76 or CYP1A1 or CYP4A11 or CYP4A22 or CYP2B6 or CYP2C23 or CYP2B39 or CYP2C90 or CYP2A13
   KEGG R08390

13. R08391, EC 1.14.14.1
   H2O + NADP(+) + all-trans-5,6-Epoxyretinoic acid <-> H(+) + dioxygen + retinoate + NADPH  (intracellular)
   Genes: CYP2B6 or CYP2B39 or CYP2A13 or CYP3A28 or CYP3A74 or CYP3A76
   KEGG R08391

14. retinal:oxygen oxidoreductase, EC 1.2.3.11
   H2O + 9-cis-retinal + dioxygen <-> H(+) + hydrogen peroxide + 9-cis-Retinoic acid  (intracellular)
   Genes: AOX1 or AOX4 or AOX2
   KEGG R08384

15. retinal:NAD+ oxidoreductase, EC 1.2.1.36
   H2O + 9-cis-retinal + NAD(+) <-> H(+) + H(+) + NADH(2-) + 9-cis-Retinoic acid  (intracellular)
   Genes: ALDH1A1 or ALDH1A2
   KEGG R08385

16. 9-cis-retinol:NAD+ oxidoreductase, EC 1.1.1.-, 1.1.1.1, 1.1.1.105, 1.1.1.315
   H(+) + NADH(2-) + 9-cis-retinal <-> 9-cis-retinol + NAD(+)  (intracellular)
   Genes: RDH5 or RDH12 or RDH11
   KEGG R08382

17. R02902, EC 2.4.1.17
   UDP + retinoyl glucuronide <-> retinoate + UDP-alpha-D-glucuronate(3-)  (intracellular)
   Genes: LOC100138004 or LOC100138908 or LOC100140261 or LOC100296421 or UGT1A6 or UGT2A1 or MGC152010 or LOC530553 or UGT2B10 or LOC540615 or LOC615303 or UGT1A1
   KEGG R02902

18. retinol: NADP+ oxidoreductase, EC 1.1.1.-, 1.1.1.105, 1.1.1.300
   H(+) + retinal + NADPH <-> all-trans-retinol + NADP(+)  (intracellular)
   Genes: RDH8 or RDH10 or RDH12 or RDH11 or RDH16 or DHRS4 or DHRS3 or DHRS9 or ADH5 or ADH1C or ADH6 or ADH4 or TRAK2 or HSD17B6 or ADH7
   KEGG R08379

19. Phosphatidylcholine:retinol-(cellular-retinol-binding-protein) O-acyltransferase, EC 2.3.1.135
   retinyl ester + 2-acylglycerophosphocholine <-> a 1,2-diacyl-sn-glycero-3-phosphocholine + all-trans-retinol  (intracellular)
   Genes: LRAT
   KEGG R04514, R08387

20. all-trans-13,14-dihydroretinol:acceptor 13,14-oxidoreductas, EC 1.3.99.23
   AH2 + all-trans-retinol <-> all-trans-13,14-dihydroretinol + an oxidized electron acceptor  (intracellular)
   Genes: RETSAT
   KEGG R07163

21. Acyl-CoA:retinol O-acyltransferase, EC 2.3.1.76
   all-trans-retinol + acyl-CoA <-> CoA + retinyl ester  (intracellular)
   Genes: DGAT1 or AWAT2
   KEGG R02366

22. Palmitoyl-CoA:retinol O-acyltransferase, EC 2.3.1.76
   all-trans-retinol + palmitoyl-CoA <-> CoA + all-trans-retinyl palmitate  (intracellular)
   Genes: DGAT1 or AWAT2
   KEGG R02367

23. retinyl-palmitate palmitohydrolase, EC 3.1.1.-, 3.1.1.1, 3.1.1.13, 3.1.1.21, 3.1.1.3, 3.1.1.64
   H2O + all-trans-retinyl palmitate <-> H(+) + palmitate + all-trans-retinol  (intracellular)
   Genes: PNPLA4
   KEGG R02368

Subsystem: Retinol metabolism